Path2Models BMID000000141355: Reactions with no subsystem (part 3 of 3)
Organism: Helicobacter mustelae (strain ATCC 43772 / LMG 18044 / NCTC 12198 / 12198)
417 reactions and 205 genes.

291. MNXR19361_i, EC 2.1.1.77
   H(+) + S-adenosyl-L-homocysteine + a protein L-β-isoaspartate α-methyl ester <=> S-adenosyl-L-methionine + a [protein]-L-β-isoaspartate  (intracellular)
   Genes: MetaCyc_GJBK_560_MONOMER

292. MNXR1632_i, EC 2.1.1.64
   H(+) + S-adenosyl-L-homocysteine + ubiquinol-8 <=> S-adenosyl-L-methionine + 3-demethylubiquinol-8  (intracellular)

293. MNXR57578_i, EC 4.1.99.19
   2 H(+) + 2-iminoacetate + 5'-deoxyadenosine + L-methionine zwitterion + 4-methylphenol + an oxidized electron acceptor <=> S-adenosyl-L-methionine + AH2 + L-tyrosine zwitterion  (intracellular)

294. MNXR64198_i
   thioredoxin <=> thioredoxin disulfide + 2 e(-)  (intracellular)

295. MNXR63944_i, EC 2.8.1.-
   H(+) + thioredoxin disulfide + HSO(3)(-) + hydrogen sulfide <=> thioredoxin + trioxidosulfanidosulfate(1-)  (intracellular)
   Genes: MetaCyc_GJBK_51_MONOMER

296. MNXR63596_i, EC 1.8.4.11
   thioredoxin + a protein-L-methionine-(S)-S-oxide <=> thioredoxin disulfide + H2O + L-methionine zwitterion  (intracellular)
   Genes: MetaCyc_GJBK_822_MONOMER

297. MNXR61474_i, EC 1.8.4.12
   thioredoxin + a protein-L-methionine-(R)-S-oxide <=> thioredoxin disulfide + H2O + L-methionine zwitterion  (intracellular)
   Genes: MetaCyc_GJBK_585_MONOMER

298. MNXR61744_i, EC 3.4.11.18
   H2O + a protein with N-terminal methionine <=> L-methionine zwitterion + a peptide  (intracellular)
   Genes: MetaCyc_GJBK_1062_MONOMER

299. MNXR61739_i, EC 3.4.11.1, 3.4.11.14, 3.4.11.16, 3.4.11.9, 3.4.16.5, 3.4.17.1, 3.4.17.18, 3.4.17.19
   H2O + a peptide <=> an L-amino acid + a peptide  (intracellular)
   Genes: MetaCyc_GJBK_675_MONOMER

300. MNXR36926_i, EC 3.4.13.9
   L-proline + an L-amino acid <=> a dipeptide with proline at carboxy terminal + H2O  (intracellular)
   Genes: MetaCyc_GJBK_1316_MONOMER

301. MNXR61958_i, EC 2.3.2.2
   5-L-glutamyl amino acid + a peptide <=> a (5-L-glutamyl)-L-peptide + an L-amino acid  (intracellular)
   Genes: MetaCyc_GJBK_828_MONOMER

302. MNXR61786_i, EC 3.4.21.89
   H2O + a peptide with a leader sequence <=> a leader sequence + a peptide  (intracellular)
   Genes: MetaCyc_GJBK_669_MONOMER

303. MNXR61742_i, EC 3.4.11.15, 3.4.11.20, 3.4.11.21, 3.4.11.3, 3.4.11.6, 3.4.18.1, 3.4.21.-, 3.4.21.1, 3.4.21.10, 3.4.21.100, 3.4.21.102, 3.4.21.103, 3.4.21.106, 3.4.21.107, 3.4.21.108, 3.4.21.109, 3.4.21.112, 3.4.21.117, 3.4.21.118, 3.4.21.12, 3.4.21.19, 3.4.21.2, 3.4.21.20, 3.4.21.25, 3.4.21.26, 3.4.21.3, 3.4.21.34, 3.4.21.35, 3.4.21.36, 3.4.21.37, 3.4.21.39, 3.4.21.4, 3.4.21.48, 3.4.21.49, 3.4.21.50, 3.4.21.53, 3.4.21.57, 3.4.21.59, 3.4.21.61, 3.4.21.62, 3.4.21.63, 3.4.21.64, 3.4.21.65, 3.4.21.66, 3.4.21.67, 3.4.21.70, 3.4.21.71, 3.4.21.76, 3.4.21.78, 3.4.21.79, 3.4.21.80, 3.4.21.81, 3.4.21.82, 3.4.21.90, 3.4.21.91, 3.4.21.92, 3.4.21.93, 3.4.21.94, 3.4.21.96, 3.4.21.97, 3.4.21.99, 3.4.22.1, 3.4.22.10, 3.4.22.15, 3.4.22.16, 3.4.22.2, 3.4.22.25, 3.4.22.27, 3.4.22.3, 3.4.22.30, 3.4.22.31, 3.4.22.32, 3.4.22.33, 3.4.22.34, 3.4.22.35, 3.4.22.37, 3.4.22.38, 3.4.22.39, 3.4.22.41, 3.4.22.42, 3.4.22.43, 3.4.22.44, 3.4.22.46, 3.4.22.47, 3.4.22.48, 3.4.22.50, 3.4.22.51, 3.4.22.52, 3.4.22.6, 3.4.22.67, 3.4.22.7, 3.4.22.8, 3.4.23.1, 3.4.23.12, 3.4.23.16, 3.4.23.18, 3.4.23.19, 3.4.23.2, 3.4.23.20, 3.4.23.21, 3.4.23.22, 3.4.23.23, 3.4.23.24, 3.4.23.25, 3.4.23.26, 3.4.23.28, 3.4.23.29, 3.4.23.3, 3.4.23.30, 3.4.23.31, 3.4.23.32, 3.4.23.34, 3.4.23.40, 3.4.23.41, 3.4.23.42, 3.4.23.44, 3.4.23.47, 3.4.23.49, 3.4.23.5, 3.4.24.1, 3.4.24.11, 3.4.24.12, 3.4.24.15, 3.4.24.17, 3.4.24.18, 3.4.24.20, 3.4.24.21, 3.4.24.22, 3.4.24.23, 3.4.24.24, 3.4.24.25, 3.4.24.26, 3.4.24.27, 3.4.24.28, 3.4.24.29, 3.4.24.30, 3.4.24.31, 3.4.24.33, 3.4.24.34, 3.4.24.35, 3.4.24.36, 3.4.24.37, 3.4.24.38, 3.4.24.39, 3.4.24.40, 3.4.24.41, 3.4.24.42, 3.4.24.43, 3.4.24.44, 3.4.24.45, 3.4.24.46, 3.4.24.47, 3.4.24.48, 3.4.24.49, 3.4.24.50, 3.4.24.51, 3.4.24.52, 3.4.24.53, 3.4.24.54, 3.4.24.6, 3.4.24.60, 3.4.24.61, 3.4.24.62, 3.4.24.63, 3.4.24.65, 3.4.24.66, 3.4.24.67, 3.4.24.69, 3.4.24.72, 3.4.24.73, 3.4.24.74, 3.4.24.78, 3.4.24.81, 3.4.24.83, 3.4.24.85, 3.4.25.1, 5.3.4.1
   protein polypeptide chain <=> a peptide  (intracellular)
   Genes: MetaCyc_GJBK_276_MONOMER or MetaCyc_GJBK_584_MONOMER or MetaCyc_GJBK_963_MONOMER or MetaCyc_GJBK_202_MONOMER or MetaCyc_GJBK_1050_MONOMER or MetaCyc_GJBK_308_MONOMER

304. MNXR61807_i, EC 3.4.24.-, 3.4.24.55, 3.4.24.76, 3.4.24.77
   H2O + protein polypeptide chain <=> a peptide  (intracellular)
   Genes: MetaCyc_GJBK_276_MONOMER or MetaCyc_GJBK_584_MONOMER or MetaCyc_GJBK_963_MONOMER

305. MNXR61783_i, EC 3.4.21.83, 3.4.24.16, 3.4.24.70
   oligopeptide <=> a peptide  (intracellular)
   Genes: MetaCyc_GJBK_276_MONOMER or MetaCyc_GJBK_584_MONOMER or MetaCyc_GJBK_963_MONOMER

306. MNXR61809_i, EC 3.4.24.57
   H2O + a O-sialoglycoprotein <=> a peptide  (intracellular)
   Genes: MetaCyc_GJBK_793_MONOMER

307. MNXR61806_i, EC 3.4.24.32, 3.5.1.28
   H2O + peptidoglycan <=> N-acetylmuramate + a peptide  (intracellular)
   Genes: MetaCyc_GJBK_622_MONOMER

308. 2'-Deoxyribonucleoside diphosphate:oxidized-thioredoxin 2'-oxidoreductase (MNXR7457_i), EC 1.17.4.1
   thioredoxin + ribonucleoside diphosphate <=> thioredoxin disulfide + H2O + 2'-deoxyribonucleoside diphosphate  (intracellular)
   Genes: MetaCyc_GJBK_559_MONOMER or MetaCyc_GJBK_802_MONOMER

309. MNXR14612_i, EC 2.7.7.48, 2.7.7.6
   diphosphate(3-) + RNA <=> RNA + ribonucleoside triphosphate  (intracellular)
   Genes: MetaCyc_GJBK_338_MONOMER or MetaCyc_GJBK_618_MONOMER or MetaCyc_GJBK_1056_MONOMER

310. MNXR61660_i, EC 3.1.27.1, 3.1.27.5
   RNA + H2O <=> a 3' phosphooligonucleotide + nucleoside 3'-phosphate  (intracellular)
   Genes: MetaCyc_GJBK_1289_MONOMER

311. MNXR17217_i, EC 2.7.7.56, 2.7.7.8
   RNA + ribonucleoside diphosphate <=> RNA + phosphate  (intracellular)
   Genes: MetaCyc_GJBK_771_MONOMER

312. ATP:nucleoside-diphosphate phosphotransferase (MNXR8314_i), EC 2.7.4.6
   H(+) + ATP + ribonucleoside diphosphate <=> ribonucleoside triphosphate + ADP  (intracellular)
   Genes: MetaCyc_GJBK_763_MONOMER

313. MNXR63196_i, EC 6.3.4.19
   2 H(+) + diphosphate(3-) + AMP + a [tRNAIle2]-2-lysidine34 <=> a [tRNAIle2]-cytidine34 + ATP + L-lysinium(1+)  (intracellular)
   Genes: MetaCyc_GJBK_1172_MONOMER

314. MNXR63875_i, EC 6.4.1.2
   a biotinylated [BCCP dimer] + malonyl-CoA <=> a carboxylated-biotinylated [BCCP dimer] + acetyl-CoA(4-)  (intracellular)
   Genes: MetaCyc_GJBK_144_MONOMER or MetaCyc_GJBK_246_MONOMER or MetaCyc_GJBK_247_MONOMER or MetaCyc_GJBK_575_MONOMER

315. MNXR62625_i, EC 2.3.1.9
   CoA + β-ketovaleryl-CoA <=> acetyl-CoA(4-) + propanoyl-CoA  (intracellular)
   Genes: MetaCyc_GJBK_1104_MONOMER

316. MNXR62028_i, EC 2.3.1.9
   CoA + 2-methylacetoacetyl-CoA(4-) <=> acetyl-CoA(4-) + propanoyl-CoA  (intracellular)
   Genes: MetaCyc_GJBK_1104_MONOMER

317. MNXR61851_i, EC 2.3.1.9
   CoA + acetoacetyl-CoA <=> 2 acetyl-CoA(4-)  (intracellular)
   Genes: MetaCyc_GJBK_1104_MONOMER

318. MNXR22800_i
   2 a biotinylated [BCCP monomer] <=> a biotinylated [BCCP dimer]  (intracellular)

319. MNXR24226_i
   H(+) + NH4(+) <=> NH4(+)  (intracellular)

320. MNXR62931_i, EC 1.4.3.19
   H(+) + 2-iminoacetate + H2O <=> NH4(+) + glyoxylate  (intracellular)

321. MNXR62049_i, EC 1.9.6.1
   nitrite + ferricytochrome <=> nitrate + ferrocytochrome  (intracellular)

322. MNXR19333_i, EC 1.13.12.16
   nitroethane + dioxygen <=> nitrite + acetaldehyde + MNXM9214_i  (intracellular)
   Genes: MetaCyc_GJBK_621_MONOMER

323. fluoroacetaldehyde:L-threonine aldehydetransferase (MNXR8202_i), EC 2.2.1.8
   4-fluoro-L-threonine zwitterion + acetaldehyde <=> L-threonine zwitterion + fluoroacetaldehyde  (intracellular)

324. MNXR1047_i, EC 1.11.1.6
   2 H2O + acetaldehyde <=> hydrogen peroxide + ethanol  (intracellular)
   Genes: MetaCyc_GJBK_1046_MONOMER or MetaCyc_GJBK_1122_MONOMER

325. MNXR61623_i, EC 2.8.3.9
   acetoacetate + butanoyl-CoA <=> butyrate + acetoacetyl-CoA  (intracellular)

326. MNXR64155_i, EC 2.8.3.5
   acetoacetate + succinyl-CoA <=> succinate(2-) + acetoacetyl-CoA  (intracellular)
   Genes: MetaCyc_GJBK_1105_MONOMER or MetaCyc_GJBK_1106_MONOMER

327. MNXR62429_i, EC 1.1.1.35
   H(+) + NADH(2-) + acetoacetyl-CoA <=> (S)-3-hydroxybutanoyl-CoA(4-) + NAD(+)  (intracellular)

328. L-Histidinol:NAD+ oxidoreductase (MNXR2968_i), EC 1.1.1.23
   3 H(+) + 2 NADH(2-) + L-histidine zwitterion <=> L-histidinol(1+) + H2O + 2 NAD(+)  (intracellular)
   Genes: MetaCyc_GJBK_1301_MONOMER

329. MNXR26379_i, EC 1.17.1.4
   2 H(+) + NADH(2-) + urate <=> 9H-xanthine + H2O + NAD(+)  (intracellular)

330. MNXR22918_i, EC 1.8.1.4
   H(+) + NADH(2-) + an [apo BCAA dehydrogenase E2 protein] N6-lipoyl-L-lysine <=> an [apo BCAA dehydrogenase E2 protein] N6-dihydrolipoyl-L-lysine + NAD(+)  (intracellular)

331. MNXR61443_i, EC 1.1.1.178
   H(+) + NADH(2-) + 2-methylacetoacetyl-CoA(4-) <=> 2-methyl-3-hydroxybutyryl-CoA + NAD(+)  (intracellular)
   Genes: MetaCyc_GJBK_1109_MONOMER

332. MNXR64201_i, EC 4.2.1.17
   H2O + 2-methylbut-2-enoyl-CoA <=> 2-methyl-3-hydroxybutyryl-CoA  (intracellular)

333. MNXR22917_i, EC 1.8.1.4
   H(+) + NADH(2-) + a [2-oxoglutarate dehydrogenase E2 protein] N6-lipoyl-L-lysine <=> a [2-oxoglutarate dehydrogenase E2 protein] N6-dihydrolipoyl-L-lysine + NAD(+)  (intracellular)

334. MNXR61630_i, EC 2.8.3.5
   3-oxo monocarboxylic acid + succinyl-CoA <=> 3-oxo-fatty acyl-CoA(4-) + succinate(2-)  (intracellular)
   Genes: MetaCyc_GJBK_1105_MONOMER or MetaCyc_GJBK_1106_MONOMER

335. MNXR22349_i
   NADH(2-) + H2O <=> (6R)-6beta-hydroxy-1,4,5,6-tetrahydronicotinamide adenine dinucleotide  (intracellular)

336. hydrogen:ferredoxin oxidoreductase (MNXR56779_i), EC 1.12.7.2, 1.12.99.-
   2 H(+) + reduced ferredoxin <=> oxidized ferredoxin + H2  (intracellular)

337. MNXR64196_i, EC 2.3.1.117
   H2O + (S)-2,3,4,5-tetrahydrodipicolinate(2-) + succinyl-CoA <=> CoA + L-2-succinylamino-6-oxoheptanedioate(3-)  (intracellular)
   Genes: MetaCyc_GJBK_800_MONOMER

338. UDP-galactose:sn-glycerol-3-phosphate 2-alpha-D-galactosyltransferase (MNXR59194_i), EC 2.4.1.137
   H(+) + UDP + 2-(alpha-D-galactosyl)-sn-glycerol 3-phosphate(2-) <=> sn-glycerol 3-phosphate(2-) + UDP-alpha-D-galactose  (intracellular)
   Genes: MetaCyc_GJBK_318_MONOMER

339. MNXR63856_i
   sn-glycerol 1-phosphate(2-) + a diacylglycerol prolipoprotein <=> a prolipoprotein + sn-glycerol 3-phosphate(2-)  (intracellular)
   Genes: MetaCyc_GJBK_1374_MONOMER

340. MNXR61799_i, EC 3.4.23.36
   a prolipoprotein + H2O <=> a cleaved lipoprotein signal peptide + lipoprotein  (intracellular)
   Genes: MetaCyc_GJBK_151_MONOMER

341. MNXR63879_i, EC 2.4.1.44
   H(+) + UDP + galactosyl-glucosyl-(heptosyl)3-Kdo2-lipid A-bisphosphate <=> UDP-alpha-D-galactose + glucosyl-(heptosyl)3-Kdo2-lipid A-bisphosphate  (intracellular)

342. MNXR37957_i, EC 2.7.1.-
   H(+) + ADP + glucosyl-(heptosyl)3-Kdo2-lipid A-bisphosphate <=> ATP + glucosyl-(heptosyl)3-Kdo2-lipid A-phosphate  (intracellular)

343. MNXR37956_i, EC 2.4.-.-
   H(+) + ADP + glucosyl-(heptosyl)3-Kdo2-lipid A-phosphate <=> ADP-L-glycero-beta-D-manno-heptose + glucosyl-(heptosyl)2-Kdo2-lipid A-phosphate  (intracellular)
   Genes: MetaCyc_GJBK_996_MONOMER

344. MNXR37955_i, EC 2.7.1.-
   H(+) + ADP + glucosyl-(heptosyl)2-Kdo2-lipid A-phosphate <=> ATP + glucosyl-(heptosyl)2-Kdo2-lipid A  (intracellular)

345. MNXR63878_i, EC 2.4.1.-
   H(+) + UDP + glucosyl-(heptosyl)2-Kdo2-lipid A <=> UDP-D-glucose(2-) + (heptosyl)2-Kdo2-lipid A  (intracellular)

346. MNXR37951_i, EC 2.-.-.-
   H(+) + ADP + (heptosyl)2-Kdo2-lipid A <=> ADP-L-glycero-beta-D-manno-heptose + heptosyl-Kdo2-lipid A  (intracellular)
   Genes: MetaCyc_GJBK_677_MONOMER or MetaCyc_GJBK_996_MONOMER

347. MNXR37961_i, EC 2.4.-.-
   H(+) + ADP + lipid A-core <=> ADP-L-glycero-beta-D-manno-heptose + galactosyl-(glucosyl)3-(heptosyl)3-Kdo2-lipid A-bisphosphate  (intracellular)

348. MNXR63881_i, EC 2.4.1.58
   H(+) + UDP + galactosyl-(glucosyl)3-(heptosyl)3-Kdo2-lipid A-bisphosphate <=> UDP-D-glucose(2-) + galactosyl-(glucosyl)2-(heptosyl)3-Kdo2-lipid A-bisphosphate  (intracellular)

349. MNXR63880_i, EC 2.4.1.73
   H(+) + UDP + galactosyl-(glucosyl)2-(heptosyl)3-Kdo2-lipid A-bisphosphate <=> UDP-D-glucose(2-) + galactosyl-glucosyl-(heptosyl)3-Kdo2-lipid A-bisphosphate  (intracellular)

350. MNXR37953_i, EC 2.4.-.-
   2 H(+) + ADP-L-glycero-beta-D-manno-heptose + Kdo2-lipid A(6-) <=> ADP + heptosyl-Kdo2-lipid A  (intracellular)
   Genes: MetaCyc_GJBK_267_MONOMER

351. MNXR22505_i, EC 4.3.2.1
   L-canavanine + fumarate(2-) <=> canavaninosuccinate  (intracellular)
   Genes: MetaCyc_GJBK_867_MONOMER

352. MNXR61879_i, EC 2.3.1.109
   H(+) + CoA + N(2)-(3-carboxylatopropionyl)-L-arginine(1-) <=> L-argininium(1+) + succinyl-CoA  (intracellular)

353. MNXR37177_i, EC 1.1.5.4
   a quinone + (S)-malate <=> a quinol + oxaloacetate  (intracellular)
   Genes: MetaCyc_GJBK_744_MONOMER

354. 3-isopropylmalate dehydratase (MNXR6217_i), EC 4.2.1.33
   (2S)-2-isopropylmalate(2-) <=> (2R,3S)-3-isopropylmalate(2-)  (intracellular)
   Genes: HMU10160 or HMU10150 or MetaCyc_GJBK_1042_MONOMER or MetaCyc_GJBK_1043_MONOMER

355. MNXR55552_i, EC 2.7.6.5
   H(+) + guanosine 3',5'-bis(diphosphate) + AMP <=> ATP + GDP(2-)  (intracellular)
   Genes: MetaCyc_GJBK_619_MONOMER

356. MNXR63752_i, EC 2.4.1.-
   H(+) + an XLFG xylogulcan + GDP(2-) <=> GDP-beta-L-fucose(2-) + an XLLG xylogulcan  (intracellular)
   Genes: MetaCyc_GJBK_1239_MONOMER

357. MNXR63988_i, EC 1.17.4.-
   H2O + dGDP + an oxidized NrdH glutaredoxin-like protein <=> GDP(2-) + a reduced NrdH glutaredoxin-like protein  (intracellular)

358. MNXR63986_i, EC 1.17.4.-
   UDP + a reduced NrdH glutaredoxin-like protein <=> H2O + dUDP + an oxidized NrdH glutaredoxin-like protein  (intracellular)

359. MNXR62119_i, EC 1.17.4.-
   CDP + an oxidized NrdH glutaredoxin-like protein <=> H2O + dCDP + a reduced NrdH glutaredoxin-like protein  (intracellular)

360. MNXR63987_i, EC 1.17.4.-
   H2O + dADP + an oxidized NrdH glutaredoxin-like protein <=> ADP + a reduced NrdH glutaredoxin-like protein  (intracellular)

361. MNXR37391_i, EC 2.7.8.13
   ditrans,octacis-undecaprenyl phosphate + UDP-N-acetylmuramoyl-L-alanyl-γ-D-glutamyl-L-lysyl-D-alanine <=> N-acetylmuramoyl-L-alanyl-γ-D-glutamyl-L-lysyl- D-alanyl-diphosphoundecaprenol + UMP(2-)  (intracellular)
   Genes: MetaCyc_GJBK_176_MONOMER

362. MNXR36198_i, EC 2.7.8.13
   UDP-N-acetylmuramoyl-L-alanyl-gamma-D-glutamyl-L-lysyl-D-alanyl-D-alanine(3-) + ditrans,octacis-undecaprenyl phosphate <=> undecaprenyldiphosphonato-N-acetylmuramoyl-L-alanyl-D-gamma-glutamyl-L-lysyl-D-alanyl-D-alanine + UMP(2-)  (intracellular)
   Genes: MetaCyc_GJBK_176_MONOMER

363. Acyl phosphate phosphohydrolase (MNXR6741_i), EC 3.6.1.7
   H(+) + fatty acid anion + phosphate <=> acyl monophosphate + H2O  (intracellular)
   Genes: MetaCyc_GJBK_480_MONOMER

364. MNXR56429_i, EC 3.1.3.3
   H(+) + serine zwitterion + phosphate <=> H(+) + O-phosphonatooxyserine(2-) + H2O  (intracellular)
   Genes: MetaCyc_GJBK_164_MONOMER

365. MNXR61487_i, EC 2.1.1.63
   a DNA containing 6-O-methylguanine + peptidyl-cysteine <=> DNA (without 6-O-methylguanine) + a protein-S-methyl-L-cysteine  (intracellular)
   Genes: MetaCyc_GJBK_77_MONOMER

366. D-glycero-beta-D-manno-heptose-7-phosphate aldose-ketose-isomerase (MNXR19002_i), EC 5.3.1.28
   sedoheptulose 7-phosphate(2-) <=> D-glycero-D-manno-heptose 7-phosphate  (intracellular)
   Genes: MetaCyc_GJBK_919_MONOMER

367. MNXR58824_i, EC 2.7.1.167
   H(+) + D-glycero-beta-D-manno-heptose 1,7-bisphosphate + ADP <=> D-glycero-D-manno-heptose 7-phosphate + ATP  (intracellular)
   Genes: MetaCyc_GJBK_920_MONOMER

368. MNXR63873_i, EC 2.7.7.-
   single-stranded DNA <=> a short RNA Segment  (intracellular)
   Genes: MetaCyc_GJBK_915_MONOMER

369. MNXR63492_i, EC 2.4.1.-
   myo-inositol + D-galactosylononitol <=> 1D-4-O-methyl-myo-inositol + galactinol  (intracellular)
   Genes: MetaCyc_GJBK_318_MONOMER

370. MNXR24138_i, EC 4.2.99.18
   a DNA containing a apyrimidinic site <=> a damaged DNA pyrimidine  (intracellular)
   Genes: MetaCyc_GJBK_500_MONOMER or MetaCyc_GJBK_611_MONOMER

371. ATP:protein phosphotransferase (MNXR59119_i), EC 2.7.1.13, 2.7.11.1, 2.7.11.10, 2.7.11.11, 2.7.11.12, 2.7.11.13, 2.7.11.17, 2.7.11.21, 2.7.11.22, 2.7.11.24, 2.7.11.25, 2.7.11.30, 2.7.11.8, 2.7.11.9, 2.7.12.1, 2.7.12.2
   ATP + protein polypeptide chain <=> a phosphoprotein + ADP  (intracellular)
   Genes: MetaCyc_GJBK_63_MONOMER

372. MNXR20028_i, EC 4.2.99.18
   a 3'-terminal unsaturated sugar + a 5'-phosphopolynucleotide <=> a DNA containing abasic site  (intracellular)
   Genes: MetaCyc_GJBK_500_MONOMER or MetaCyc_GJBK_611_MONOMER

373. MNXR2316_i, EC 6.3.3.2
   (6R)-5,10-methenyltetrahydrofolate + ADP + phosphate <=> (6S)-5-formyltetrahydrofolate(2-) + ATP  (intracellular)

374. aryl-sulfate sulfohydrolase (MNXR59230_i), EC 3.1.6.1
   H(+) + phenol + sulfate <=> aryl sulfate + H2O  (intracellular)
   Genes: MetaCyc_GJBK_1416_MONOMER

375. MNXR21687_i, EC 2.4.2.1
   5'-deoxy-5'-fluoroadenosine + phosphate <=> 5-fluoro-5-deoxy-D-ribose-1-phosphate + adenine  (intracellular)
   Genes: MetaCyc_GJBK_38_MONOMER

376. MNXR21667_i, EC 2.4.2.1
   5'-chloro-5'-deoxyadenosine + phosphate <=> 5-chloro-5-deoxyribose 1-phosphate + adenine  (intracellular)
   Genes: MetaCyc_GJBK_38_MONOMER

377. MNXR20082_i, EC 3.2.2.7
   H2O + adenosine <=> adenine + aldehydo-D-ribose  (intracellular)

378. MNXR5507_i, EC 3.2.2.-
   H2O + cytidine <=> aldehydo-D-ribose + cytosine  (intracellular)

379. MNXR22786_i
   H(+) + ribose-1-arsenate + dihydrolipoate <=> lipoate + aldehydo-D-ribose + arsenite(1-)  (intracellular)
   Genes: MetaCyc_GJBK_740_MONOMER

380. MNXR24255_i
   beta-D-ribose <=> aldehydo-D-ribose  (intracellular)

381. MNXR6175_i, EC 3.2.2.3
   H2O + uridine <=> uracil + aldehydo-D-ribose  (intracellular)

382. MNXR24137_i, EC 3.2.2.27
   uracil + an AP(apurinic or apyrimidinic) site created by glycosylic bond cleavage <=> a DNA with uracil  (intracellular)
   Genes: MetaCyc_GJBK_49_MONOMER

383. MNXR24028_i, EC 1.20.4.1
   H2O + arsenite(1-) + an oxidized glutaredoxin <=> a reduced glutaredoxin + arsenate(2-)  (intracellular)
   Genes: MetaCyc_GJBK_740_MONOMER

384. MNXR37677_i, EC 2.4.2.1
   purine ribonucleoside + arsenate(2-) <=> ribose-1-arsenate + purine nucleobase  (intracellular)
   Genes: MetaCyc_GJBK_38_MONOMER

385. RXN-14029
   a purine 2'-deoxyribonucleoside: + phosphate <=> purine nucleobase + 2-deoxy-alpha-D-ribose 1-phosphate(2-)  (intracellular)
   Genes: MetaCyc_GJBK_38_MONOMER

386. MNXR37237_i, EC 2.4.2.1
   purine ribonucleoside + phosphate <=> alpha-D-ribose 1-phosphate(2-) + purine nucleobase  (intracellular)
   Genes: MetaCyc_GJBK_38_MONOMER

387. MNXR61838_i, EC 5.99.1.3
   ATP + double-stranded DNA <=> a negatively supercoiled DNA + ADP + phosphate  (intracellular)
   Genes: MetaCyc_GJBK_3_MONOMER or MetaCyc_GJBK_908_MONOMER

388. MNXR20040_i, EC 5.99.1.2
   a negatively supercoiled DNA <=> a relaxed DNA  (intracellular)
   Genes: MetaCyc_GJBK_737_MONOMER

389. MNXR62348_i, EC 3.4.16.4
   a peptidoglycan dimer (meso-diaminopimelate containing) + 2 H2O <=> a peptidoglycan with D,D cross-links (meso-diaminopimelate containing) + 2 D-alanine zwitterion + Undecaprenyl diphosphate  (intracellular)
   Genes: MetaCyc_GJBK_1177_MONOMER

390. MNXR61525_i, EC 2.4.1.129
   undecaprenyldiphosphonato-N-acetyl-(N-acetylglucosaminyl)muramoyl-L-alanyl-gamma-D-glutamyl-L-lysyl-D-alanyl-D-alanine + peptidoglycan <=> peptidoglycan + Undecaprenyl diphosphate  (intracellular)
   Genes: MetaCyc_GJBK_1197_MONOMER

391. MNXR63920_i, EC 2.4.1.129
   H(+) + a peptidoglycan dimer (meso-diaminopimelate containing) + Undecaprenyl diphosphate <=> 2 N-acetylmuramoyl-L-alanyl-D-glutamyl-meso-2,6-diaminopimelyl-D-alanyl-D-alanine-diphosphoundecaprenyl-N-acetylglucosamine  (intracellular)
   Genes: MetaCyc_GJBK_1197_MONOMER

392. MNXR49336_i, EC 5.2.1.8
   peptidylproline (ω = 180) <=> peptidylproline (ω = 0)  (intracellular)
   Genes: MetaCyc_GJBK_464_MONOMER or MetaCyc_GJBK_1051_MONOMER or MetaCyc_GJBK_588_MONOMER

393. MNXR62226_i, EC 4.1.2.25
   glycolaldehyde + 2-amino-6-(hydroxymethyl)-7,8-dihydropteridin-4-ol <=> 7,8-dihydromonapterin  (intracellular)
   Genes: MetaCyc_GJBK_69_MONOMER

394. GTP 7,8-8,9-dihydrolase (MNXR2834_i), EC 3.5.4.16
   H2O + GTP <=> H(+) + formate + 7,8-dihydroneopterin 3'-triphosphate(4-)  (intracellular)
   Genes: MetaCyc_GJBK_1273_MONOMER

395. glycinamide ribonucleotide transformylase (MNXR2552_i), EC 2.1.2.-
   H(+) + N(2)-formyl-N(1)-(5-phospho-D-ribosyl)glycinamide(2-) + ADP + phosphate <=> ATP + formate + N(1)-(5-phospho-D-ribosyl)glycinamide(1-)  (intracellular)

396. MNXR62606_i, EC 3.1.1.29
   H2O + Asn-tRNA(Asn) <=> 2 H(+) + L-asparagine zwitterion + tRNA(Asn)  (intracellular)
   Genes: MetaCyc_GJBK_833_MONOMER

397. MNXR22557_i
   pyruvate + hydroxylamine <=> H2O + pyruvate oxime  (intracellular)

398. MNXR61873_i, EC 3.1.1.29
   H2O + N-substituted aminoacyl-tRNA <=> an N-substituted amino acid + polynucleotide  (intracellular)
   Genes: MetaCyc_GJBK_833_MONOMER

399. MNXR63002_i
   2-Hydroxy-2,4-pentadienoate <=> (3Z)-2-oxopent-3-enoate  (intracellular)

400. MNXR20373_i, EC 2.7.1.6
   H(+) + alpha-D-galactose 1-phosphate(2-) + ADP <=> ATP + alpha-D-galactose  (intracellular)

401. MNXR37313_i
   beta-D-glucose 1-phosphate(2-) <=> alpha-D-glucose 1-phosphate(2-)  (intracellular)

402. MNXR24324_i, EC 3.1.13.1
   AMP + RNase II substrate with no poly-A tail <=> RNase II poly-A substrate mRNA  (intracellular)
   Genes: MetaCyc_GJBK_1289_MONOMER

403. MNXR20037_i, EC 5.3.3.14
   a cis-Δ3-decenoyl-[acp] <=> a trans-Δ2-decenoyl-[acp]  (intracellular)

404. MNXR24228_i, EC 3.5.1.28
   GlcNAc-1,6-anhMurNAc-L-Ala-γ-D-Glu-DAP-D-Ala + H2O <=> N-acetyl-β-D-glucosamine(anhydrous)-N-acetylmuramate + L-alanyl-gamma-D-glutamyl-meso-diaminopimelate-D-alanine  (intracellular)
   Genes: MetaCyc_GJBK_622_MONOMER

405. MNXR48354_i, EC 5.4.99.12
   a tRNA pseudouridine38-40 <=> a tRNA uridine38-40  (intracellular)
   Genes: MetaCyc_GJBK_1271_MONOMER

406. MNXR63871_i
   ADP + single-stranded DNA + phosphate <=> a supercoiled duplex DNA + ATP  (intracellular)
   Genes: MetaCyc_GJBK_287_MONOMER or MetaCyc_GJBK_417_MONOMER or MetaCyc_GJBK_854_MONOMER or MetaCyc_GJBK_1264_MONOMER

407. MNXR61880_i, EC 2.3.2.8
   protein polypeptide chain + Arg-tRNA(Arg) <=> tRNA(Arg) + a [protein]-L-arginine  (intracellular)
   Genes: MetaCyc_GJBK_1258_MONOMER

408. MNXR62919_i, EC 3.1.3.27
   H2O + phosphatidylglycerophosphate (1-octadecenoyl(9Z), 2-palmitoyl) <=> phosphate + 1-18:1-2-16:0-phosphatidylglycerol  (intracellular)
   Genes: MetaCyc_GJBK_1382_MONOMER

409. MNXR26369_i, EC 6.3.2.10
   H(+) + UDP-N-acetylmuramoyl-L-alanyl-gamma-D-glutamyl-L-lysyl-D-alanyl-D-alanine(3-) + ADP + phosphate <=> ATP + D-alanyl-D-alanine + UDP-N-acetylmuramoyl-L-alanyl-D-gamma-glutamyl-L-lysine(3-)  (intracellular)
   Genes: MetaCyc_GJBK_479_MONOMER

410. 1,2-diacyl-sn-glycerol-3-diphosphate phosphohydrolase (MNXR8852_i), EC 3.1.3.81
   H2O + 1,2-diacyl-sn-glycerol 3-diphosphate <=> H(+) + a 1,2-diacylglycerol-3-phosphate + phosphate  (intracellular)
   Genes: MetaCyc_GJBK_1226_MONOMER

411. MNXR21669_i, EC 4.2.1.-
   H2O + 5-chloro-4-hydroxy-2-oxopentanoate <=> 5-chloro-5-deoxy-D-ribonate  (intracellular)
   Genes: MetaCyc_GJBK_1206_MONOMER

412. MNXR19655_i, EC 3.1.22.4
   DNA combined with exogenous DNA to form a recombinational junction <=> resolution of recombinational junction formation of two intact strands  (intracellular)
   Genes: MetaCyc_GJBK_1159_MONOMER

413. MNXR22554_i, EC 3.5.3.1
   H(+) + urea + L-canaline <=> L-canavanine + H2O  (intracellular)
   Genes: MetaCyc_GJBK_505_MONOMER

414. BIOMASS_REACTION
   glycine + L-tyrosine zwitterion + L-aspartate(1-) + L-lysinium(1+) + L-threonine zwitterion + L-isoleucine zwitterion + L-leucine zwitterion + L-valine zwitterion + L-argininium(1+) + L-asparagine zwitterion + glutamate(1-) + L-glutamine zwitterion + L-proline + L-histidine zwitterion + L-alanine zwitterion + L-serine + L-cysteine zwitterion + L-methionine zwitterion + L-phenylalanine + L-tryptophan zwitterion + AMP + GMP(3-) + CMP + UMP(2-) + dAMP + dGMP(2-) + dCMP(2-) + dTMP + glycogen + ATP => ADP + phosphate + biomass  (biomass)

415. MNXR19827_i, EC 3.4.11.-, 3.4.11.2, 3.4.21.-
   polypeptide <=> 2 polypeptide  (intracellular)
   Genes: MetaCyc_GJBK_202_MONOMER

416. MNXR23192_i
   H(+) + HSO(3)(-) <=> HSO(3)(-)  (intracellular)

417. MNXR20651_i, EC 2.7.4.1
   ATP + long chain polyphosphate <=> long chain polyphosphate + ADP  (intracellular)
   Genes: MetaCyc_GJBK_254_MONOMER